# Metabolic pathways - Gamma proteobacterium HdN1 (part 3 of 7)
KEGG pathway gpb01100
Organism: Gamma proteobacterium HdN1 (Prokaryotes > Bacteria > other Gammaproteobacteria > unclassified Gammaproteobacteria)
Projected from a reference pathway through KEGG orthologs, so not all of it need apply to this organism.

## Biotin biosynthesis, pimeloyl-ACP/CoA => biotin (module M00123, complete in this genome)
(1) Pimeloyl-[acyl-carrier protein] <=> 8-Amino-7-oxononanoate. Pimeloyl-[acyl-carrier protein] + L-Alanine <=> 8-Amino-7-oxononanoate + Acyl-carrier protein + CO2 (R10124, EC 2.3.1.47). Catalysed by 8-amino-7-oxononanoate synthase: bioF (HDN1F_04100).
(2) New starting compound: Pimeloyl-CoA <=> 8-Amino-7-oxononanoate. Pimeloyl-CoA + L-Alanine <=> 8-Amino-7-oxononanoate + CoA + CO2 (R03210, EC 2.3.1.47). Catalysed by 8-amino-7-oxononanoate synthase: bioF.
(3) 8-Amino-7-oxononanoate <=> 7,8-Diaminononanoate. S-Adenosyl-L-methionine + 8-Amino-7-oxononanoate <=> S-Adenosyl-4-methylthio-2-oxobutanoate + 7,8-Diaminononanoate (R03231, EC 2.6.1.62). Catalysed by adenosylmethionine---8-amino-7-oxononanoate aminotransferase: bioA (HDN1F_36550).
(4) 7,8-Diaminononanoate <=> Dethiobiotin. ATP + 7,8-Diaminononanoate + CO2 <=> ADP + Orthophosphate + Dethiobiotin (R03182, EC 6.3.3.3). Catalysed by dethiobiotin synthetase: bioD (HDN1F_04130).
(5) Dethiobiotin <=> Biotin. Dethiobiotin + Sulfur donor + 2 S-Adenosyl-L-methionine + 2 e- + 2 H+ <=> Biotin + 2 L-Methionine + 2 5'-Deoxyadenosine (R01078, EC 2.8.1.6). Catalysed by biotin synthase: bioB (HDN1F_04090).

## Denitrification, nitrate => nitrogen (module M00529, complete in this genome)
(1) Nitrate <=> Nitrite. Nitrite + Acceptor + H2O <=> Nitrate + Reduced acceptor (R00798, EC 1.7.99.-). Catalysed by nitrate reductase / nitrite oxidoreductase, alpha subunit: narG (HDN1F_13240); nitrate reductase / nitrite oxidoreductase, beta subunit: narH (HDN1F_13250); assimilatory nitrate reductase catalytic subunit: narA (HDN1F_25250); nitrate reductase gamma subunit: narI (HDN1F_13270).
(2) Nitrite <=> Nitric oxide. Nitric oxide + H2O + Ferricytochrome c <=> Nitrite + Ferrocytochrome c + H+ (R00783, EC 1.7.2.1). Catalysed by nitrite reductase (NO-forming): HDN1F_11850; nitrite reductase (NO-forming) / hydroxylamine reductase: nirS (HDN1F_37070). Alternatively: Nitric oxide + H2O + Oxidized azurin <=> Nitrite + Reduced azurin + H+ (R00785, EC 1.7.2.1). Catalysed by nitrite reductase (NO-forming): HDN1F_11850; nitrite reductase (NO-forming) / hydroxylamine reductase: nirS.
(3) Nitric oxide <=> Nitrous oxide. 2 Nitric oxide + 2 Ferrocytochrome c + 2 H+ <=> Nitrous oxide + 2 Ferricytochrome c + H2O (R00294, EC 1.7.2.5). Catalysed by nitric oxide reductase subunit C: norC (HDN1F_37110); nitric oxide reductase subunit B: HDN1F_20450, norB (HDN1F_37100).
(4) Nitrous oxide <=> Nitrogen. Nitrogen + 2 Ferricytochrome c + H2O <=> Nitrous oxide + 2 Ferrocytochrome c + 2 H+ (R02804, EC 1.7.2.4). Catalysed by nitrous-oxide reductase: nosZ (HDN1F_37580).

## Molybdenum cofactor biosynthesis, GTP => molybdenum cofactor (module M00880, complete in this genome)
(1) GTP <=> (8S)-3',8-Cyclo-7,8-dihydroguanosine 5'-triphosphate. GTP + S-Adenosyl-L-methionine + Reduced acceptor <=> (8S)-3',8-Cyclo-7,8-dihydroguanosine 5'-triphosphate + 5'-Deoxyadenosine + L-Methionine + Acceptor (R09394, EC 4.1.99.22). Catalysed by GTP 3',8-cyclase: moaA (HDN1F_13290).
(2) (8S)-3',8-Cyclo-7,8-dihydroguanosine 5'-triphosphate <=> Precursor Z. (8S)-3',8-Cyclo-7,8-dihydroguanosine 5'-triphosphate + H2O <=> Precursor Z + Diphosphate (R11372, EC 4.6.1.17). Catalysed by cyclic pyranopterin monophosphate synthase: moaC (HDN1F_34460).
(3) Precursor Z <=> Molybdopterin. Precursor Z + 2 Thiocarboxy-[sulfur-carrier protein] <=> Molybdopterin + 2 Sulfur-carrier protein (R09395, EC 2.8.1.12). Catalysed by molybdopterin synthase catalytic subunit: moaE (HDN1F_34480).
(4) Molybdopterin <=> Adenylated molybdopterin. ATP + Molybdopterin <=> Diphosphate + Adenylated molybdopterin (R09726, EC 2.7.7.75). Catalysed by molybdopterin adenylyltransferase: mog (HDN1F_09480).
(5) Adenylated molybdopterin <=> Molybdoenzyme molybdenum cofactor. Adenylated molybdopterin + Molybdate <=> Molybdoenzyme molybdenum cofactor + AMP + H2O (R09735, EC 2.10.1.1). Catalysed by molybdopterin molybdotransferase: moeA (HDN1F_09490).

## Adenine ribonucleotide biosynthesis, IMP => ADP,ATP (module M00049, complete in this genome)
(1) IMP <=> N6-(1,2-Dicarboxyethyl)-AMP. GTP + IMP + L-Aspartate <=> GDP + Orthophosphate + N6-(1,2-Dicarboxyethyl)-AMP (R01135, EC 6.3.4.4). Catalysed by adenylosuccinate synthase: purA (HDN1F_21200).
(2) N6-(1,2-Dicarboxyethyl)-AMP <=> AMP. N6-(1,2-Dicarboxyethyl)-AMP <=> Fumarate + AMP (R01083, EC 4.3.2.2). Catalysed by adenylosuccinate lyase: purB (HDN1F_34420).
(3) AMP <=> ADP. ATP + AMP <=> 2 ADP (R00127, EC 2.7.4.3). Catalysed by adenylate kinase: adk (HDN1F_28470).
(4) ADP <=> ATP. ATP + NDP <=> ADP + Nucleoside triphosphate (R00331, EC 2.7.4.6). Catalysed by nucleoside-diphosphate kinase: ndk.

## Assimilatory sulfate reduction, sulfate => H2S (module M00176, complete in this genome)
(1) Sulfate <=> Adenylyl sulfate. ATP + Sulfate <=> Diphosphate + Adenylyl sulfate (R00529, EC 2.7.7.4). Catalysed by sulfate adenylyltransferase: sat (HDN1F_06470).
(2) Adenylyl sulfate <=> 3'-Phosphoadenylyl sulfate. ATP + Adenylyl sulfate <=> ADP + 3'-Phosphoadenylyl sulfate (R00509, EC 2.7.1.25). Catalysed by adenylylsulfate kinase: HDN1F_19040.
(3) 3'-Phosphoadenylyl sulfate <=> Sulfite. Thioredoxin + 3'-Phosphoadenylyl sulfate <=> Thioredoxin disulfide + Sulfite + Adenosine 3',5'-bisphosphate (R02021, EC 1.8.4.8). Catalysed by phosphoadenosine phosphosulfate reductase: cysH (HDN1F_04170).
(4) Sulfite <=> Hydrogen sulfide. Hydrogen sulfide + 3 NADP+ + 3 H2O <=> Sulfite + 3 NADPH + 3 H+ (R00858, EC 1.8.1.2). Catalysed by sulfite reductase (NADPH) flavoprotein alpha-component: xcysJ (HDN1F_05900), HDN1F_08050; sulfite reductase (NADPH) hemoprotein beta-component: cysI (HDN1F_05910).

## Glycine cleavage system (module M00621, complete in this genome)
(1) Glycine + Lipoylprotein <=> [Protein]-S8-aminomethyldihydrolipoyllysine + CO2 (R03425, EC 1.4.4.2). Catalysed by glycine cleavage system P protein (glycine dehydrogenase) subunit 1: gcvPA (HDN1F_01270); glycine cleavage system P protein (glycine dehydrogenase) subunit 2: gcvPB (HDN1F_01280).
(2) [Protein]-S8-aminomethyldihydrolipoyllysine + Tetrahydrofolate <=> Dihydrolipoylprotein + 5,10-Methylenetetrahydrofolate + Ammonia (R04125, EC 2.1.2.10). Catalysed by glycine cleavage system T protein (aminomethyltransferase): gcvT (HDN1F_01250).
(3) Dihydrolipoylprotein <=> Lipoylprotein. Dihydrolipoylprotein + NAD+ <=> Lipoylprotein + NADH + H+ (R03815, EC 1.8.1.4). Catalysed by dihydrolipoyl dehydrogenase: lpdG.
(4) From the substrate of step 2: Glycine + Tetrahydrofolate <=> Ammonia + 5,10-Methylenetetrahydrofolate. Glycine + Tetrahydrofolate + NAD+ <=> 5,10-Methylenetetrahydrofolate + Ammonia + CO2 + NADH + H+ (R01221, EC 1.4.1.27). Catalysed by glycine cleavage system P protein (glycine dehydrogenase) subunit 1: gcvPA; glycine cleavage system P protein (glycine dehydrogenase) subunit 2: gcvPB; dihydrolipoyl dehydrogenase: lpdG; glycine cleavage system T protein (aminomethyltransferase): gcvT; glycine cleavage system H protein: gcvH (HDN1F_01260).

## Leucine biosynthesis, 2-oxoisovalerate => 2-oxoisocaproate (module M00432, complete in this genome)
(1) 3-Methyl-2-oxobutanoic acid + Acetyl-CoA <=> alpha-Isopropylmalate. alpha-Isopropylmalate + CoA <=> Acetyl-CoA + 3-Methyl-2-oxobutanoic acid + H2O (R01213, EC 2.3.3.13). Catalysed by 2-isopropylmalate synthase: leuA1 (HDN1F_04600), leuA2 (HDN1F_09170).
(2) alpha-Isopropylmalate => (2R,3S)-3-Isopropylmalate. alpha-Isopropylmalate <=> 2-Isopropylmaleate + H2O (R03968, EC 4.2.1.33). Catalysed by 3-isopropylmalate/(R)-2-methylmalate dehydratase large subunit: leuC (HDN1F_16190); 3-isopropylmalate/(R)-2-methylmalate dehydratase small subunit: leuD (HDN1F_16200). Then: (2R,3S)-3-Isopropylmalate <=> 2-Isopropylmaleate + H2O (R04001, EC 4.2.1.33). Catalysed by 3-isopropylmalate/(R)-2-methylmalate dehydratase large subunit: leuC; 3-isopropylmalate/(R)-2-methylmalate dehydratase small subunit: leuD.
(3) (2R,3S)-3-Isopropylmalate <=> 4-Methyl-2-oxopentanoate. (2R,3S)-3-Isopropylmalate + NAD+ <=> (2S)-2-Isopropyl-3-oxosuccinate + NADH + H+ (R04426, EC 1.1.1.85). Catalysed by 3-isopropylmalate dehydrogenase: leuB (HDN1F_16210). Then: 4-Methyl-2-oxopentanoate + CO2 <=> (2S)-2-Isopropyl-3-oxosuccinate (R01652). Non-enzymatic.

## Fatty acid biosynthesis, initiation (module M00082, complete in this genome)
(1) Acetyl-CoA <=> Malonyl-CoA. ATP + Acetyl-CoA + HCO3- <=> ADP + Orthophosphate + Malonyl-CoA (R00742, EC 6.4.1.2). Catalysed by acetyl-CoA carboxylase, biotin carboxylase subunit: accC (HDN1F_26730); acetyl-CoA carboxylase carboxyl transferase subunit alpha: accA (HDN1F_28360); acetyl-CoA carboxylase carboxyl transferase subunit beta: accD (HDN1F_16300); acetyl-CoA carboxylase biotin carboxyl carrier protein: accB (HDN1F_26740).
(2) Malonyl-CoA <=> Malonyl-[acyl-carrier protein]. Malonyl-CoA + Acyl-carrier protein <=> CoA + Malonyl-[acyl-carrier protein] (R01626, EC 2.3.1.39). Catalysed by [acyl-carrier-protein] S-malonyltransferase: fabD (HDN1F_33290).
(3) From the substrate of step 1: Acetyl-CoA <=> Acetyl-[acyl-carrier protein]. Reaction R01624. No gene is listed for this step.
(4) Acetyl-[acyl-carrier protein] + Malonyl-[acyl-carrier protein] <=> Acetoacetyl-[acp]. Reaction R04355 (fabB1, fabB2, fabF2, fabF), as in step 1 of module M00083.
Alternative to steps 3-4: Acetyl-CoA + Malonyl-[acyl-carrier protein] <=> Acetoacetyl-[acp]. Acetyl-CoA + Malonyl-[acyl-carrier protein] <=> Acetoacetyl-[acp] + CoA + CO2 (R10707, EC 2.3.1.180). Catalysed by acetoacetyl-[acyl-carrier protein] synthase: HDN1F_08990, HDN1F_13410.

## dTDP-L-Rha biosynthesis, Glc-1P => dTDP-L-Rha (module M00793, complete in this genome)
(1) D-Glucose 1-phosphate <=> dTDP-glucose. dTTP + D-Glucose 1-phosphate <=> Diphosphate + dTDP-glucose (R02328, EC 2.7.7.24). Catalysed by glucose-1-phosphate thymidylyltransferase: rmlA (HDN1F_06870).
(2) dTDP-glucose <=> dTDP-4-oxo-6-deoxy-D-glucose. dTDP-glucose <=> dTDP-4-oxo-6-deoxy-D-glucose + H2O (R06513, EC 4.2.1.46). Catalysed by dTDP-glucose 4,6-dehydratase: rmlB (HDN1F_06850).
(3) dTDP-4-oxo-6-deoxy-D-glucose <=> dTDP-4-dehydro-beta-L-rhamnose (R06514, EC 5.1.3.13). Catalysed by dTDP-4-dehydrorhamnose 3,5-epimerase: rmlC (HDN1F_06890), HDN1F_26600.
(4) dTDP-4-dehydro-beta-L-rhamnose <=> dTDP-L-rhamnose. dTDP-L-rhamnose + NADP+ <=> dTDP-4-dehydro-beta-L-rhamnose + NADPH + H+ (R02777, EC 1.1.1.133). Catalysed by dTDP-4-dehydrorhamnose reductase: rmlD (HDN1F_06860).

## Lipoic acid biosynthesis, plants and bacteria, octanoyl-ACP => dihydrolipoyl-E2/H (module M00881, complete in this genome)
(1) Octanoyl-[acp] <=> [Lipoyl-carrier protein E2]-N6-octanoyl-L-lysine. Octanoyl-[acp] + Lipoyl-carrier protein E2 <=> [Lipoyl-carrier protein E2]-N6-octanoyl-L-lysine + Acyl-carrier protein (R12427, EC 2.3.1.181). Catalysed by lipoyl(octanoyl) transferase: lipB (HDN1F_04380).
(2) [Lipoyl-carrier protein E2]-N6-octanoyl-L-lysine <=> Enzyme N6-(dihydrolipoyl)lysine. [Lipoyl-carrier protein E2]-N6-octanoyl-L-lysine + [Fe-S] cluster scaffold protein carrying a [4Fe-4S]2+ cluster + 2 S-Adenosyl-L-methionine + 2 Reduced [2Fe-2S] ferredoxin + 8 H+ <=> Enzyme N6-(dihydrolipoyl)lysine + [Fe-S] cluster scaffold protein + 2 Hydrogen sulfide + 4 Fe2+ + 2 L-Methionine + 2 5'-Deoxyadenosine + 2 Oxidized [2Fe-2S] ferredoxin (R12423, EC 2.8.1.8). Catalysed by lipoyl synthase: lipA (HDN1F_14530).
(3) From the substrate of step 1: Octanoyl-[acp] <=> [Glycine cleavage system H]-N6-octanoyl-L-lysine. Octanoyl-[acp] + Glycine cleavage system H <=> [Glycine cleavage system H]-N6-octanoyl-L-lysine + Acyl-carrier protein (R12428, EC 2.3.1.181). Catalysed by lipoyl(octanoyl) transferase: lipB.
(4) [Glycine cleavage system H]-N6-octanoyl-L-lysine <=> Dihydrolipoylprotein. [Glycine cleavage system H]-N6-octanoyl-L-lysine + [Fe-S] cluster scaffold protein carrying a [4Fe-4S]2+ cluster + 2 S-Adenosyl-L-methionine + 2 Reduced [2Fe-2S] ferredoxin + 8 H+ <=> Dihydrolipoylprotein + [Fe-S] cluster scaffold protein + 2 Hydrogen sulfide + 4 Fe2+ + 2 L-Methionine + 2 5'-Deoxyadenosine + 2 Oxidized [2Fe-2S] ferredoxin (R12424, EC 2.8.1.8). Catalysed by lipoyl synthase: lipA.

## Serine biosynthesis, glycerate-3P => serine (module M00020, complete in this genome)
(1) 3-Phospho-D-glycerate <=> 3-Phosphonooxypyruvate. 3-Phospho-D-glycerate + NAD+ <=> 3-Phosphonooxypyruvate + NADH + H+ (R01513, EC 1.1.1.95). Catalysed by D-3-phosphoglycerate dehydrogenase / 2-oxoglutarate reductase: serA (HDN1F_04140).
(2) 3-Phosphonooxypyruvate <=> O-Phospho-L-serine. O-Phospho-L-serine + 2-Oxoglutarate <=> 3-Phosphonooxypyruvate + L-Glutamate (R04173, EC 2.6.1.52). Catalysed by phosphoserine aminotransferase: serC (HDN1F_10250).
(3) O-Phospho-L-serine <=> L-Serine. O-Phospho-L-serine + H2O <=> L-Serine + Orthophosphate (R00582, EC 3.1.3.3). Catalysed by phosphoserine phosphatase: HDN1F_07860, serB (HDN1F_08540), HDN1F_30970; phosphoserine / homoserine phosphotransferase: thrH.

## Phenylalanine biosynthesis, chorismate => phenylpyruvate => phenylalanine (module M00024, complete in this genome)
(1) Chorismate <=> Prephenate (R01715, EC 5.4.99.5). Catalysed by chorismate mutase / prephenate dehydratase: pheA (HDN1F_10260).
(2) Prephenate <=> Phenylpyruvate. Prephenate <=> Phenylpyruvate + H2O + CO2 (R01373, EC 4.2.1.51). Catalysed by chorismate mutase / prephenate dehydratase: pheA.
(3) Phenylpyruvate <=> L-Phenylalanine. L-Phenylalanine + 2-Oxoglutarate <=> Phenylpyruvate + L-Glutamate (R00694, EC 2.6.1.57, 2.6.1.9). Catalysed by histidinol-phosphate aminotransferase: hisC, HDN1F_10270; aromatic-amino-acid transaminase: tyrB (HDN1F_13100).

## Tyrosine biosynthesis, chorismate => arogenate => tyrosine (module M00040, complete in this genome)
(1) Chorismate <=> Prephenate. Reaction R01715 (pheA), as in step 1 of module M00024.
(2) Prephenate <=> L-Arogenate. Oxaloacetate + L-Arogenate <=> L-Aspartate + Prephenate (R01731, EC 2.6.1.57). Catalysed by aromatic-amino-acid transaminase: tyrB.
(3) L-Arogenate <=> L-Tyrosine. L-Arogenate + NAD+ <=> L-Tyrosine + CO2 + NADH + H+ (R00732, EC 1.3.1.43). Catalysed by cyclohexadieny/prephenate dehydrogenase / 3-phosphoshikimate 1-carboxyvinyltransferase: aroO.

## Proline biosynthesis, glutamate => proline (module M00015, complete in this genome)
(1) L-Glutamate <=> L-Glutamyl 5-phosphate. ATP + L-Glutamate <=> ADP + L-Glutamyl 5-phosphate (R00239, EC 2.7.2.11). Catalysed by glutamate 5-kinase: proB (HDN1F_03210).
(2) L-Glutamyl 5-phosphate <=> L-Glutamate 5-semialdehyde. L-Glutamate 5-semialdehyde + Orthophosphate + NADP+ <=> L-Glutamyl 5-phosphate + NADPH + H+ (R03313, EC 1.2.1.41). Catalysed by glutamate-5-semialdehyde dehydrogenase: proA (HDN1F_04480).
(3) L-Glutamate 5-semialdehyde <=> (S)-1-Pyrroline-5-carboxylate. L-Glutamate 5-semialdehyde <=> (S)-1-Pyrroline-5-carboxylate + H2O (R03314). Non-enzymatic.
(4) (S)-1-Pyrroline-5-carboxylate <=> L-Proline. L-Proline + NADP+ <=> (S)-1-Pyrroline-5-carboxylate + NADPH + H+ (R01251, EC 1.5.1.2). Catalysed by pyrroline-5-carboxylate reductase: proC (HDN1F_37310).

## Dissimilatory nitrate reduction, nitrate => ammonia (module M00530, complete in this genome)
(1) Nitrate <=> Nitrite. Reaction R00798 (narG, narH, narA, narI), as in step 1 of module M00529. Alternatively: Nitrate + Hydroquinone <=> Nitrite + Quinone + H2O (R09497, EC 1.7.5.1). Catalysed by nitrate reductase / nitrite oxidoreductase, alpha subunit: narG; nitrate reductase / nitrite oxidoreductase, beta subunit: narH; nitrate reductase gamma subunit: narI.
(2) Nitrite <=> Ammonia. Ammonia + 3 NAD+ + 2 H2O <=> Nitrite + 3 NADH + 3 H+ (R00787, EC 1.7.1.15, 1.7.1.4). Catalysed by nitrite reductase (NADH) large subunit: nirB1 (HDN1F_05360); nitrite reductase (NADH) small subunit: nirD1 (HDN1F_05370); nitrite reductase [NAD(P)H] large subunit: nirB2 (HDN1F_25260).

## Pyruvate oxidation, pyruvate => acetyl-CoA (module M00307, complete in this genome)
(1) Pyruvate + Thiamin diphosphate => 2-(alpha-Hydroxyethyl)thiamine diphosphate. Pyruvate + Thiamin diphosphate <=> 2-(alpha-Hydroxyethyl)thiamine diphosphate + CO2 (R00014, EC 1.2.4.1, 2.2.1.6). Catalysed by pyruvate dehydrogenase E1 component: aceE (HDN1F_07690); acetolactate synthase I/II/III large subunit: ilvB, ILVX, HDN1F_31920; acetolactate synthase I/III small subunit: ilvH.
(2) 2-(alpha-Hydroxyethyl)thiamine diphosphate + Enzyme N6-(lipoyl)lysine <=> [Dihydrolipoyllysine-residue acetyltransferase] S-acetyldihydrolipoyllysine + Thiamin diphosphate (R03270, EC 1.2.4.1). Catalysed by pyruvate dehydrogenase E1 component: aceE.
(3) [Dihydrolipoyllysine-residue acetyltransferase] S-acetyldihydrolipoyllysine => Acetyl-CoA + Enzyme N6-(dihydrolipoyl)lysine. Acetyl-CoA + Enzyme N6-(dihydrolipoyl)lysine <=> CoA + [Dihydrolipoyllysine-residue acetyltransferase] S-acetyldihydrolipoyllysine (R02569, EC 2.3.1.12). Catalysed by pyruvate dehydrogenase E2 component (dihydrolipoyllysine-residue acetyltransferase): aceF (HDN1F_07700).
Alternative to steps 1-3: Pyruvate <=> Acetyl-CoA. Pyruvate + CoA + NAD+ <=> Acetyl-CoA + CO2 + NADH + H+ (R00209, EC 1.2.1.104). Catalysed by pyruvate dehydrogenase E1 component: aceE; dihydrolipoyl dehydrogenase: lpdG; pyruvate dehydrogenase E2 component (dihydrolipoyllysine-residue acetyltransferase): aceF. Alternatively: 2 Reduced ferredoxin + Acetyl-CoA + CO2 + 2 H+ <=> 2 Oxidized ferredoxin + Pyruvate + CoA (R01196, EC 1.2.7.11). Catalysed by 2-oxoglutarate/2-oxoacid ferredoxin oxidoreductase subunit alpha: korA; 2-oxoglutarate/2-oxoacid ferredoxin oxidoreductase subunit beta: korB.
(4) Enzyme N6-(dihydrolipoyl)lysine <=> Enzyme N6-(lipoyl)lysine. Reaction R07618 (lpdG), as in step 6 of module M00009.

## Phosphatidylethanolamine (PE) biosynthesis, PA => PS => PE (module M00093, complete in this genome)
(1) Phosphatidate <=> CDP-diacylglycerol. CTP + Phosphatidate <=> Diphosphate + CDP-diacylglycerol (R01799, EC 2.7.7.41). Catalysed by phosphatidate cytidylyltransferase: HDN1F_07730, cdsA (HDN1F_28250).
(2) CDP-diacylglycerol <=> Phosphatidylserine. CDP-diacylglycerol + L-Serine <=> CMP + Phosphatidylserine (R01800, EC 2.7.8.8). Catalysed by CDP-diacylglycerol---serine O-phosphatidyltransferase: pssA (HDN1F_03480).
(3) Phosphatidylserine <=> Phosphatidylethanolamine. Phosphatidylserine <=> Phosphatidylethanolamine + CO2 (R02055, EC 4.1.1.65). Catalysed by phosphatidylserine decarboxylase: psd (HDN1F_18880).

## Arginine biosynthesis, ornithine => arginine (module M00844, complete in this genome)
(1) Carbamoyl phosphate + L-Ornithine <=> L-Citrulline. Carbamoyl phosphate + L-Ornithine <=> Orthophosphate + L-Citrulline (R01398, EC 2.1.3.3). Catalysed by ornithine carbamoyltransferase: argF (HDN1F_32250).
(2) L-Citrulline + L-Aspartate <=> N-(L-Arginino)succinate. ATP + L-Citrulline + L-Aspartate <=> AMP + Diphosphate + N-(L-Arginino)succinate (R01954, EC 6.3.4.5). Catalysed by argininosuccinate synthase: argG (HDN1F_32360).
(3) N-(L-Arginino)succinate <=> L-Arginine + Fumarate. N-(L-Arginino)succinate <=> Fumarate + L-Arginine (R01086, EC 4.3.2.1). Catalysed by argininosuccinate lyase: argH (HDN1F_00960).

## GDP-Man biosynthesis, Fru-6P => GDP-Man (module M01000, complete in this genome)
(1) D-Fructose 6-phosphate <=> D-Mannose 6-phosphate. D-Mannose 6-phosphate <=> D-Fructose 6-phosphate (R00772, EC 5.3.1.8). Catalysed by mannose-1-phosphate guanylyltransferase / mannose-6-phosphate isomerase: manC (HDN1F_25050).
(2) D-Mannose 6-phosphate <=> D-Mannose 1-phosphate (R01818, EC 5.4.2.8). Catalysed by phosphomannomutase: manB (HDN1F_10510); phosphomannomutase / phosphoglucomutase: manB (HDN1F_05220).
(3) D-Mannose 1-phosphate <=> GDP-mannose. GTP + D-Mannose 1-phosphate <=> Diphosphate + GDP-mannose (R00885, EC 2.7.7.13). Catalysed by mannose-1-phosphate guanylyltransferase / mannose-6-phosphate isomerase: manC.

## Glutathione biosynthesis, glutamate => glutathione (module M00118, complete in this genome)
(1) L-Glutamate <=> gamma-L-Glutamyl-L-cysteine. ATP + L-Glutamate + L-Cysteine <=> ADP + Orthophosphate + gamma-L-Glutamyl-L-cysteine (R00894, EC 6.3.2.2). Catalysed by glutamate---cysteine ligase: gshA (HDN1F_35850).
(2) gamma-L-Glutamyl-L-cysteine <=> Glutathione. ATP + gamma-L-Glutamyl-L-cysteine + Glycine <=> ADP + Orthophosphate + Glutathione (R00497, EC 6.3.2.3). Catalysed by glutathione synthase: gshB (HDN1F_36860).

## Phosphate acetyltransferase-acetate kinase pathway, acetyl-CoA => acetate (module M00579, complete in this genome)
(1) Acetyl-CoA <=> Acetyl phosphate. Acetyl-CoA + Orthophosphate <=> CoA + Acetyl phosphate (R00230, EC 2.3.1.8). Catalysed by phosphate acetyltransferase: pta (HDN1F_26040).
(2) Acetyl phosphate <=> Acetate. ATP + Acetate <=> ADP + Acetyl phosphate (R00315, EC 2.7.2.1). Catalysed by acetate kinase: HDN1F_26030.

## Proline degradation, proline => glutamate (module M00970, complete in this genome)
(1) L-Proline <=> (S)-1-Pyrroline-5-carboxylate. L-Proline + Quinone <=> (S)-1-Pyrroline-5-carboxylate + Hydroquinone (R01253, EC 1.5.5.2). Catalysed by RHH-type transcriptional regulator, proline utilization regulon repressor / proline dehydrogenase / delta 1-pyrroline-5-carboxylate dehydrogenase: putA (HDN1F_24570).
(2) (S)-1-Pyrroline-5-carboxylate <=> L-Glutamate 5-semialdehyde. L-Glutamate 5-semialdehyde <=> (S)-1-Pyrroline-5-carboxylate + H2O (R03314). Non-enzymatic.
(3) L-Glutamate 5-semialdehyde <=> L-Glutamate. L-Glutamate 5-semialdehyde + NADP+ + H2O <=> L-Glutamate + NADPH + H+ (R13148, EC 1.2.1.88). Catalysed by RHH-type transcriptional regulator, proline utilization regulon repressor / proline dehydrogenase / delta 1-pyrroline-5-carboxylate dehydrogenase: putA.

## UDP-GlcA/GalA biosynthesis, UDP-Glc => UDP-GlcA => UDP-GalA (module M00999, complete in this genome)
(1) UDP-glucose <=> UDP-glucuronate. UDP-glucose + H2O + 2 NAD+ <=> UDP-glucuronate + 2 NADH + 2 H+ (R00286, EC 1.1.1.22). Catalysed by UDPglucose 6-dehydrogenase: ugd (HDN1F_10520).
(2) UDP-glucuronate <=> UDP-D-galacturonate (R01385, EC 5.1.3.6). Catalysed by UDP-glucuronate 4-epimerase: wcaG (HDN1F_10560).

## De novo purine biosynthesis, PRPP + glutamine => IMP (module M00048, partly present)
(1) 5-Phospho-alpha-D-ribose 1-diphosphate + L-Glutamine <=> 5-Phosphoribosylamine. 5-Phosphoribosylamine + Diphosphate + L-Glutamate <=> L-Glutamine + 5-Phospho-alpha-D-ribose 1-diphosphate + H2O (R01072, EC 2.4.2.14). Catalysed by amidophosphoribosyltransferase: purF (HDN1F_16340).
(2) 5-Phosphoribosylamine <=> 5'-Phosphoribosylglycinamide. ATP + 5-Phosphoribosylamine + Glycine <=> ADP + Orthophosphate + 5'-Phosphoribosylglycinamide (R04144, EC 6.3.4.13). Catalysed by phosphoribosylamine---glycine ligase: purD (HDN1F_26440).
(3) 5'-Phosphoribosylglycinamide <=> 5'-Phosphoribosyl-N-formylglycinamide. 10-Formyltetrahydrofolate + 5'-Phosphoribosylglycinamide <=> Tetrahydrofolate + 5'-Phosphoribosyl-N-formylglycinamide (R04325, EC 2.1.2.2). Catalysed by phosphoribosylglycinamide formyltransferase 1: purN (HDN1F_32540).
(4) 5'-Phosphoribosyl-N-formylglycinamide <=> 2-(Formamido)-N1-(5'-phosphoribosyl)acetamidine. ATP + 5'-Phosphoribosyl-N-formylglycinamide + L-Glutamine + H2O <=> ADP + Orthophosphate + 2-(Formamido)-N1-(5'-phosphoribosyl)acetamidine + L-Glutamate (R04463, EC 6.3.5.3). Catalysed by phosphoribosylformylglycinamidine synthase: purL (HDN1F_22290).
(5) 2-(Formamido)-N1-(5'-phosphoribosyl)acetamidine <=> Aminoimidazole ribotide. ATP + 2-(Formamido)-N1-(5'-phosphoribosyl)acetamidine <=> ADP + Orthophosphate + Aminoimidazole ribotide (R04208, EC 6.3.3.1). Catalysed by phosphoribosylformylglycinamidine cyclo-ligase: purM (HDN1F_32550).
(6) Aminoimidazole ribotide <=> 5-Carboxyamino-1-(5-phospho-D-ribosyl)imidazole. Reaction R07404. No gene is listed for this step.
(7) 5-Carboxyamino-1-(5-phospho-D-ribosyl)imidazole <=> 1-(5-Phospho-D-ribosyl)-5-amino-4-imidazolecarboxylate (R07405, EC 5.4.99.18). Catalysed by 5-(carboxyamino)imidazole ribonucleotide mutase: purE (HDN1F_00610).
(8) 1-(5-Phospho-D-ribosyl)-5-amino-4-imidazolecarboxylate <=> 1-(5'-Phosphoribosyl)-5-amino-4-(N-succinocarboxamide)-imidazole. ATP + 1-(5-Phospho-D-ribosyl)-5-amino-4-imidazolecarboxylate + L-Aspartate <=> ADP + Orthophosphate + 1-(5'-Phosphoribosyl)-5-amino-4-(N-succinocarboxamide)-imidazole (R04591, EC 6.3.2.6). Catalysed by phosphoribosylaminoimidazole-succinocarboxamide synthase: purC (HDN1F_32970).
(9) 1-(5'-Phosphoribosyl)-5-amino-4-(N-succinocarboxamide)-imidazole <=> 1-(5'-Phosphoribosyl)-5-amino-4-imidazolecarboxamide. 1-(5'-Phosphoribosyl)-5-amino-4-(N-succinocarboxamide)-imidazole <=> Fumarate + 1-(5'-Phosphoribosyl)-5-amino-4-imidazolecarboxamide (R04559, EC 4.3.2.2). Catalysed by adenylosuccinate lyase: purB.
(10) 1-(5'-Phosphoribosyl)-5-amino-4-imidazolecarboxamide <=> 1-(5'-Phosphoribosyl)-5-formamido-4-imidazolecarboxamide. 10-Formyltetrahydrofolate + 1-(5'-Phosphoribosyl)-5-amino-4-imidazolecarboxamide <=> Tetrahydrofolate + 1-(5'-Phosphoribosyl)-5-formamido-4-imidazolecarboxamide (R04560, EC 2.1.2.3). Catalysed by phosphoribosylaminoimidazolecarboxamide formyltransferase / IMP cyclohydrolase: purH (HDN1F_26450).
(11) 1-(5'-Phosphoribosyl)-5-formamido-4-imidazolecarboxamide <=> IMP. IMP + H2O <=> 1-(5'-Phosphoribosyl)-5-formamido-4-imidazolecarboxamide (R01127, EC 3.5.4.10). Catalysed by phosphoribosylaminoimidazolecarboxamide formyltransferase / IMP cyclohydrolase: purH.

## Cobalamin biosynthesis, anaerobic, uroporphyrinogen III => sirohydrochlorin => cobyrinate a,c-diamide (module M00924, partly present)
(1) Uroporphyrinogen III <=> Precorrin 2. Reaction R03194 (cysG, nirE), as in step 6 of module M00846.
(2) Precorrin 2 <=> Sirohydrochlorin. Reaction R03947 (cysG), as in step 7 of module M00846.
(3) Sirohydrochlorin <=> Cobalt-sirohydrochlorin. Reaction R05807. No gene is listed for this step.
(4) Cobalt-sirohydrochlorin <=> Cobalt-factor III. Cobalt-sirohydrochlorin + S-Adenosyl-L-methionine <=> Cobalt-factor III + S-Adenosyl-L-homocysteine (R05808, EC 2.1.1.151). Catalysed by precorrin-2/cobalt-factor-2 C20-methyltransferase: cobI (HDN1F_26290).
(5) Cobalt-factor III <=> Cobalt-precorrin 4. S-Adenosyl-L-methionine + Cobalt-factor III + Reduced acceptor <=> S-Adenosyl-L-homocysteine + Cobalt-precorrin 4 + Acceptor (R11580, EC 2.1.1.272). Catalysed by precorrin-3B C17-methyltransferase / cobalt-factor III methyltransferase: cobJ (HDN1F_26300).
(6) Cobalt-precorrin 4 <=> Cobalt-precorrin 5A. Cobalt-precorrin 4 + S-Adenosyl-L-methionine <=> Cobalt-precorrin 5A + S-Adenosyl-L-homocysteine (R05810, EC 2.1.1.271). Catalysed by precorrin-4/cobalt-precorrin-4 C11-methyltransferase: cobM (HDN1F_26340).
(7) Cobalt-precorrin 5A <=> Cobalt-precorrin 5B. Cobalt-precorrin 5A + H2O <=> Cobalt-precorrin 5B + Acetaldehyde (R07772, EC 3.7.1.12). Catalysed by cobalt-precorrin 5A hydrolase: cbiG (HDN1F_26330).
(8) Cobalt-precorrin 5B <=> Cobalt-precorrin 6. Reaction R07773. No gene is listed for this step.
(9) Cobalt-precorrin 6 <=> Cobalt-dihydro-precorrin 6. Cobalt-precorrin 6 + NADH + H+ <=> Cobalt-dihydro-precorrin 6 + NAD+ (R05812, EC 1.3.1.106). Catalysed by precorrin-6A/cobalt-precorrin-6A reductase: cobK (HDN1F_26310).
(10) Cobalt-dihydro-precorrin 6 <=> Cobalt-precorrin 7. Cobalt-dihydro-precorrin 6 + S-Adenosyl-L-methionine <=> Cobalt-precorrin 7 + S-Adenosyl-L-homocysteine + CO2 (R07774, EC 2.1.1.196). Catalysed by precorrin-6B C5,15-methyltransferase / cobalt-precorrin-6B C5,C15-methyltransferase: cobL (HDN1F_26320).
(11) Cobalt-precorrin 7 <=> Cobalt-precorrin 8. Cobalt-precorrin 7 + S-Adenosyl-L-methionine <=> Cobalt-precorrin 8 + S-Adenosyl-L-homocysteine (R07775, EC 2.1.1.289). Catalysed by precorrin-6B C5,15-methyltransferase / cobalt-precorrin-6B C5,C15-methyltransferase: cobL.
(12) Cobalt-precorrin 8 <=> Cobyrinate. Reaction R05814. No gene is listed for this step.
(13) Cobyrinate <=> Cob(II)yrinate a,c diamide. Cobyrinate + 2 L-Glutamine + 2 ATP + 2 H2O <=> Cob(II)yrinate a,c diamide + 2 L-Glutamate + 2 ADP + 2 Orthophosphate (R05815, EC 6.3.5.11). Catalysed by cobyrinic acid a,c-diamide synthase: cobB (HDN1F_26270).

## KDO2-lipid A biosynthesis, Raetz pathway, LpxL-LpxM type (module M00060, partly present)
(1) UDP-N-acetyl-alpha-D-glucosamine <=> UDP-3-O-(3-hydroxytetradecanoyl)-N-acetylglucosamine. (3R)-3-Hydroxytetradecanoyl-[acyl-carrier protein] + UDP-N-acetyl-alpha-D-glucosamine <=> Acyl-carrier protein + UDP-3-O-(3-hydroxytetradecanoyl)-N-acetylglucosamine (R04567, EC 2.3.1.129). Catalysed by UDP-N-acetylglucosamine acyltransferase: lpxA (HDN1F_28320).
(2) UDP-3-O-(3-hydroxytetradecanoyl)-N-acetylglucosamine <=> UDP-3-O-(3-hydroxytetradecanoyl)-D-glucosamine. UDP-3-O-(3-hydroxytetradecanoyl)-N-acetylglucosamine + H2O <=> UDP-3-O-(3-hydroxytetradecanoyl)-D-glucosamine + Acetate (R04587, EC 3.5.1.108). Catalysed by UDP-3-O-[3-hydroxymyristoyl] N-acetylglucosamine deacetylase: lpxC (HDN1F_06770).
(3) UDP-3-O-(3-hydroxytetradecanoyl)-D-glucosamine <=> UDP-2,3-bis(3-hydroxytetradecanoyl)glucosamine. UDP-3-O-(3-hydroxytetradecanoyl)-D-glucosamine + (3R)-3-Hydroxytetradecanoyl-[acyl-carrier protein] <=> UDP-2,3-bis(3-hydroxytetradecanoyl)glucosamine + Acyl-carrier protein (R04550, EC 2.3.1.191). Catalysed by UDP-3-O-[3-hydroxymyristoyl] glucosamine N-acyltransferase: lpxD (HDN1F_28300).
(4) UDP-2,3-bis(3-hydroxytetradecanoyl)glucosamine <=> Lipid X. UDP-2,3-bis(3-hydroxytetradecanoyl)glucosamine + H2O <=> UMP + Lipid X (R04549, EC 3.6.1.54). Catalysed by UDP-2,3-diacylglucosamine hydrolase: lpxH (HDN1F_16490).
(5) UDP-2,3-bis(3-hydroxytetradecanoyl)glucosamine + Lipid X <=> Lipid A disaccharide. UDP-2,3-bis(3-hydroxytetradecanoyl)glucosamine + Lipid X <=> UDP + Lipid A disaccharide (R04606, EC 2.4.1.182). Catalysed by lipid-A-disaccharide synthase: lpxB (HDN1F_28330).
(6) Lipid A disaccharide <=> 2,3,2'3'-Tetrakis(3-hydroxytetradecanoyl)-D-glucosaminyl-1,6-beta-D-glucosamine 1,4'-bisphosphate. ATP + Lipid A disaccharide <=> ADP + 2,3,2'3'-Tetrakis(3-hydroxytetradecanoyl)-D-glucosaminyl-1,6-beta-D-glucosamine 1,4'-bisphosphate (R04657, EC 2.7.1.130). Catalysed by tetraacyldisaccharide 4'-kinase: lpxK (HDN1F_33150).
(7) 2,3,2'3'-Tetrakis(3-hydroxytetradecanoyl)-D-glucosaminyl-1,6-beta-D-glucosamine 1,4'-bisphosphate <=> 3-Deoxy-D-manno-octulosonyl-lipid IV(A). 2,3,2'3'-Tetrakis(3-hydroxytetradecanoyl)-D-glucosaminyl-1,6-beta-D-glucosamine 1,4'-bisphosphate + CMP-3-deoxy-D-manno-octulosonate <=> 3-Deoxy-D-manno-octulosonyl-lipid IV(A) + CMP (R04658, EC 2.4.99.12). Catalysed by 3-deoxy-D-manno-octulosonic-acid transferase: kdtA (HDN1F_28050).
(8) 3-Deoxy-D-manno-octulosonyl-lipid IV(A) <=> KDO2-lipid IVA. 3-Deoxy-D-manno-octulosonyl-lipid IV(A) + CMP-3-deoxy-D-manno-octulosonate <=> KDO2-lipid IVA + CMP (R05074, EC 2.4.99.13). Catalysed by 3-deoxy-D-manno-octulosonic-acid transferase: kdtA.
(9) KDO2-lipid IVA <=> Lauroyl-KDO2-lipid IV(A). Dodecanoyl-[acyl-carrier protein] + KDO2-lipid IVA <=> Lauroyl-KDO2-lipid IV(A) + Acyl-carrier protein (R05146, EC 2.3.1.241). Catalysed by Kdo2-lipid IVA lauroyltransferase/acyltransferase: htrB (HDN1F_08880), HDN1F_16470.
(10) Lauroyl-KDO2-lipid IV(A) <=> KDO2-lipid A. Reaction R05075. No gene is listed for this step.

## Methionine biosynthesis, aspartate => homoserine => methionine (module M00017, partly present)
(1) L-Aspartate <=> 4-Phospho-L-aspartate. Reaction R00480 (lysC), as in step 1 of module M00527.
(2) 4-Phospho-L-aspartate <=> L-Aspartate 4-semialdehyde. Reaction R02291 (asd), as in step 2 of module M00527.
(3) L-Aspartate 4-semialdehyde <=> L-Homoserine. Reaction R01773 (thrA), as in step 3 of module M00018. Alternatively: Reaction R01775 (thrA), as in step 3 of module M00018.
(4) L-Homoserine <=> O-Succinyl-L-homoserine. Succinyl-CoA + L-Homoserine <=> CoA + O-Succinyl-L-homoserine (R01777, EC 2.3.1.46). Catalysed by homoserine O-acetyltransferase/O-succinyltransferase: metX (HDN1F_01750).
(5) O-Succinyl-L-homoserine <=> L-Cystathionine. Reaction R03260. No gene is listed for this step.
(6) From the product of step 3: L-Homoserine <=> O-Phospho-L-homoserine. Reaction R01771 (thrH, thrB), as in step 4 of module M00018.
(7) O-Phospho-L-homoserine <=> L-Cystathionine. Reaction R13363. No gene is listed for this step.
